A KEGG organism pathway
Organism: Pseudomonas sp. Y39-6 (Prokaryotes > Bacteria > other Gammaproteobacteria > Pseudomonas) (part 4 of 10)
Projected from a reference pathway through KEGG orthologs, so not all of it need apply to this organism.

Reaction sequence 38
3. 8-Amino-7-oxononanoate <=> 7,8-Diaminononanoate. S-Adenosyl-L-methionine + 8-Amino-7-oxononanoate <=> S-Adenosyl-4-methylthio-2-oxobutanoate + 7,8-Diaminononanoate (R03231, EC 2.6.1.62). Catalysed by adenosylmethionine---8-amino-7-oxononanoate aminotransferase: HXW90_29290.
4. 7,8-Diaminononanoate <=> Dethiobiotin. ATP + 7,8-Diaminononanoate + CO2 <=> ADP + Orthophosphate + Dethiobiotin (R03182, EC 6.3.3.3). Catalysed by dethiobiotin synthetase: bioD (HXW90_28760).
5. Dethiobiotin <=> Biotin. Dethiobiotin + Sulfur donor + 2 S-Adenosyl-L-methionine + 2 e- + 2 H+ <=> Biotin + 2 L-Methionine + 2 5'-Deoxyadenosine (R01078, EC 2.8.1.6). Catalysed by biotin synthase: bioB (HXW90_28780).

Reaction sequence 39
1. D-Galactonate <=> 2-Dehydro-3-deoxy-D-galactonate. D-Galactonate <=> 2-Dehydro-3-deoxy-D-galactonate + H2O (R03033, EC 4.2.1.6). Catalysed by galactonate dehydratase: dgoD (HXW90_00195).
2. 2-Dehydro-3-deoxy-D-galactonate <=> 2-Dehydro-3-deoxy-6-phospho-D-galactonate. ATP + 2-Dehydro-3-deoxy-D-galactonate <=> ADP + 2-Dehydro-3-deoxy-6-phospho-D-galactonate (R03387, EC 2.7.1.58). Catalysed by 2-dehydro-3-deoxygalactonokinase: HXW90_00185.
3. 2-Dehydro-3-deoxy-6-phospho-D-galactonate <=> D-Glyceraldehyde 3-phosphate. 2-Dehydro-3-deoxy-6-phospho-D-galactonate <=> Pyruvate + D-Glyceraldehyde 3-phosphate (R01064, EC 4.1.2.21). Catalysed by 2-dehydro-3-deoxyphosphogalactonate aldolase: HXW90_00190.
4. D-Glyceraldehyde 3-phosphate <=> 3-Phospho-D-glyceroyl phosphate. Reaction R01061 (HXW90_08440, gap), as in step 5 of reaction sequence 17.
5. 3-Phospho-D-glyceroyl phosphate <=> 3-Phospho-D-glycerate. Reaction R01512 (HXW90_29185), as in step 4 of reaction sequence 17.

Reaction sequence 40
1. L-Arginine <=> N2-Succinyl-L-arginine. Succinyl-CoA + L-Arginine <=> CoA + N2-Succinyl-L-arginine (R00832, EC 2.3.1.109). Catalysed by arginine N-succinyltransferase: astA (HXW90_24340), aruF (HXW90_24345).
2. N2-Succinyl-L-arginine <=> N2-Succinyl-L-ornithine. N2-Succinyl-L-arginine + 2 H2O <=> N2-Succinyl-L-ornithine + CO2 + 2 Ammonia (R04189, EC 3.5.3.23). Catalysed by succinylarginine dihydrolase: astB (HXW90_24330).
3. N2-Succinyl-L-ornithine <=> N-Succinyl-L-glutamate 5-semialdehyde. N2-Succinyl-L-ornithine + 2-Oxoglutarate <=> N-Succinyl-L-glutamate 5-semialdehyde + L-Glutamate (R04217, EC 2.6.1.81). Catalysed by succinylornithine aminotransferase: HXW90_24350.
4. N-Succinyl-L-glutamate 5-semialdehyde <=> N-Succinyl-L-glutamate. N-Succinyl-L-glutamate 5-semialdehyde + NAD+ + H2O <=> N-Succinyl-L-glutamate + NADH + H+ (R05049, EC 1.2.1.71). Catalysed by succinylglutamic semialdehyde dehydrogenase: astD (HXW90_24335).
5. N-Succinyl-L-glutamate <=> L-Glutamate. N-Succinyl-L-glutamate + H2O <=> L-Glutamate + Succinate (R00411, EC 3.5.1.96). Catalysed by succinylglutamate desuccinylase: astE (HXW90_24320).

Reaction sequence 41
1. GTP <=> (8S)-3',8-Cyclo-7,8-dihydroguanosine 5'-triphosphate. GTP + S-Adenosyl-L-methionine + Reduced acceptor <=> (8S)-3',8-Cyclo-7,8-dihydroguanosine 5'-triphosphate + 5'-Deoxyadenosine + L-Methionine + Acceptor (R09394, EC 4.1.99.22). Catalysed by GTP 3',8-cyclase: moaA (HXW90_17940), HXW90_23980.
2. (8S)-3',8-Cyclo-7,8-dihydroguanosine 5'-triphosphate <=> Precursor Z. (8S)-3',8-Cyclo-7,8-dihydroguanosine 5'-triphosphate + H2O <=> Precursor Z + Diphosphate (R11372, EC 4.6.1.17). Catalysed by cyclic pyranopterin monophosphate synthase: moaC (HXW90_05565).
3. Precursor Z <=> Molybdopterin. Precursor Z + 2 Thiocarboxy-[sulfur-carrier protein] <=> Molybdopterin + 2 Sulfur-carrier protein (R09395, EC 2.8.1.12). Catalysed by molybdopterin synthase catalytic subunit: moaE (HXW90_05575).
4. Molybdopterin <=> Adenylated molybdopterin. ATP + Molybdopterin <=> Diphosphate + Adenylated molybdopterin (R09726, EC 2.7.7.75). Catalysed by molybdopterin adenylyltransferase: moaB (HXW90_09480), moaB (HXW90_17635).
5. Adenylated molybdopterin <=> Molybdoenzyme molybdenum cofactor. Adenylated molybdopterin + Molybdate <=> Molybdoenzyme molybdenum cofactor + AMP + H2O (R09735, EC 2.10.1.1). Catalysed by molybdopterin molybdotransferase: HXW90_09485, HXW90_17630.

Reaction sequence 42
1. L-Methionine <=> S-Adenosyl-L-methionine. Orthophosphate + Diphosphate + S-Adenosyl-L-methionine <=> ATP + L-Methionine + H2O (R00177, EC 2.5.1.6). Catalysed by S-adenosylmethionine synthetase: HXW90_29205.
2. S-Adenosyl-L-methionine <=> S-Adenosyl-L-homocysteine. S-Adenosyl-L-methionine + DNA cytosine <=> S-Adenosyl-L-homocysteine + 5-Methylcytosine in DNA (R04858, EC 2.1.1.37). Catalysed by DNA (cytosine-5)-methyltransferase 1: HXW90_21665, dcm (HXW90_25665).
3. S-Adenosyl-L-homocysteine <=> L-Homocysteine. S-Adenosyl-L-homocysteine + H2O <=> Adenosine + L-Homocysteine (R00192, EC 3.13.2.1). Catalysed by adenosylhomocysteinase: HXW90_29255.
4. L-Serine + L-Homocysteine <=> L-Cystathionine. L-Serine + L-Homocysteine <=> L-Cystathionine + H2O (R01290, EC 4.2.1.22). Catalysed by cystathionine beta-synthase: HXW90_16440.

Reaction sequence 43
1. IMP <=> N6-(1,2-Dicarboxyethyl)-AMP. GTP + IMP + L-Aspartate <=> GDP + Orthophosphate + N6-(1,2-Dicarboxyethyl)-AMP (R01135, EC 6.3.4.4). Catalysed by adenylosuccinate synthase: HXW90_02580.
2. N6-(1,2-Dicarboxyethyl)-AMP <=> AMP. N6-(1,2-Dicarboxyethyl)-AMP <=> Fumarate + AMP (R01083, EC 4.3.2.2). Catalysed by adenylosuccinate lyase: purB.
3. AMP <=> ADP. ATP + AMP <=> 2 ADP (R00127, EC 2.7.4.3). Catalysed by adenylate kinase: adk (HXW90_06900).
4. ADP <=> ATP. ATP + NDP <=> ADP + Nucleoside triphosphate (R00331, EC 2.7.4.6). Catalysed by nucleoside-diphosphate kinase: ndk.

Reaction sequence 44
1. D-Ribulose 5-phosphate <=> D-Arabinose 5-phosphate. D-Arabinose 5-phosphate <=> D-Ribulose 5-phosphate (R01530, EC 5.3.1.13). Catalysed by arabinose-5-phosphate isomerase: HXW90_05070.
2. D-Arabinose 5-phosphate <=> 3-Deoxy-D-manno-octulosonate 8-phosphate. 3-Deoxy-D-manno-octulosonate 8-phosphate + Orthophosphate <=> Phosphoenolpyruvate + D-Arabinose 5-phosphate + H2O (R03254, EC 2.5.1.55). Catalysed by 2-dehydro-3-deoxyphosphooctonate aldolase (KDO 8-P synthase): kdsA (HXW90_07155).
3. 3-Deoxy-D-manno-octulosonate 8-phosphate <=> 3-Deoxy-D-manno-octulosonate. 3-Deoxy-D-manno-octulosonate 8-phosphate + H2O <=> 3-Deoxy-D-manno-octulosonate + Orthophosphate (R03350, EC 3.1.3.45). Catalysed by 3-deoxy-D-manno-octulosonate 8-phosphate phosphatase (KDO 8-P phosphatase): HXW90_05065.
4. 3-Deoxy-D-manno-octulosonate <=> CMP-3-deoxy-D-manno-octulosonate. CTP + 3-Deoxy-D-manno-octulosonate <=> Diphosphate + CMP-3-deoxy-D-manno-octulosonate (R03351, EC 2.7.7.38). Catalysed by 3-deoxy-manno-octulosonate cytidylyltransferase (CMP-KDO synthetase): kdsB (HXW90_18625).

Reaction sequence 45
1. beta-D-Glucose 6-phosphate <=> D-Glucono-1,5-lactone 6-phosphate. Reaction R02736 (HXW90_13415, zwf), as in step 1 of reaction sequence 6.
2. D-Glucono-1,5-lactone 6-phosphate <=> 6-Phospho-D-gluconate. Reaction R02035 (pgl, HXW90_16815), as in step 2 of reaction sequence 6.
3. 6-Phospho-D-gluconate <=> 2-Dehydro-3-deoxy-6-phospho-D-gluconate. 6-Phospho-D-gluconate <=> 2-Dehydro-3-deoxy-6-phospho-D-gluconate + H2O (R02036, EC 4.2.1.12). Catalysed by phosphogluconate dehydratase: HXW90_25275.
4. 2-Dehydro-3-deoxy-6-phospho-D-gluconate <=> D-Glyceraldehyde 3-phosphate + Pyruvate (R05605, EC 4.1.2.14). Catalysed by 2-dehydro-3-deoxyphosphogluconate aldolase / (4S)-4-hydroxy-2-oxoglutarate aldolase: HXW90_24685.

Reaction sequence 46
1. Sulfate <=> Adenylyl sulfate. ATP + Sulfate <=> Diphosphate + Adenylyl sulfate (R00529, EC 2.7.7.4). Catalysed by bifunctional enzyme CysN/CysC: cysN (HXW90_03920); sulfate adenylyltransferase subunit 2: cysD (HXW90_03915).
2. Adenylyl sulfate <=> 3'-Phosphoadenylyl sulfate. ATP + Adenylyl sulfate <=> ADP + 3'-Phosphoadenylyl sulfate (R00509, EC 2.7.1.25). Catalysed by adenylylsulfate kinase: cysC (HXW90_00765); bifunctional enzyme CysN/CysC: cysN.
3. 3'-Phosphoadenylyl sulfate <=> Sulfite. Thioredoxin + 3'-Phosphoadenylyl sulfate <=> Thioredoxin disulfide + Sulfite + Adenosine 3',5'-bisphosphate (R02021, EC 1.8.4.8). Catalysed by phosphoadenosine phosphosulfate reductase: HXW90_23710.
4. Sulfite <=> Hydrogen sulfide. Hydrogen sulfide + 3 NADP+ + 3 H2O <=> Sulfite + 3 NADPH + 3 H+ (R00858, EC 1.8.1.2). Catalysed by sulfite reductase (NADPH) flavoprotein alpha-component: HXW90_04655, HXW90_16470, HXW90_19455; sulfite reductase (NADPH) hemoprotein beta-component: HXW90_15785, HXW90_17500.

Reaction sequence 47
1. Glycine + Lipoylprotein <=> [Protein]-S8-aminomethyldihydrolipoyllysine + CO2 (R03425, EC 1.4.4.2). Catalysed by glycine cleavage system P protein (glycine dehydrogenase): gcvP (HXW90_24930).
2. [Protein]-S8-aminomethyldihydrolipoyllysine + Tetrahydrofolate <=> Dihydrolipoylprotein + 5,10-Methylenetetrahydrofolate + Ammonia (R04125, EC 2.1.2.10). Catalysed by glycine cleavage system T protein (aminomethyltransferase): gcvT (HXW90_24940), gcvT (HXW90_29995).
3. Dihydrolipoylprotein <=> Lipoylprotein. Dihydrolipoylprotein + NAD+ <=> Lipoylprotein + NADH + H+ (R03815, EC 1.8.1.4). Catalysed by dihydrolipoyl dehydrogenase: lpdA.
4. From the substrate of step 2: Glycine + Tetrahydrofolate <=> Ammonia + 5,10-Methylenetetrahydrofolate. Glycine + Tetrahydrofolate + NAD+ <=> 5,10-Methylenetetrahydrofolate + Ammonia + CO2 + NADH + H+ (R01221, EC 1.4.1.27). Catalysed by glycine cleavage system P protein (glycine dehydrogenase): gcvP; dihydrolipoyl dehydrogenase: lpdA; glycine cleavage system T protein (aminomethyltransferase): gcvT; glycine cleavage system H protein: gcvH (HXW90_24925), gcvH (HXW90_29990).

Reaction sequence 48
1. Nitrate <=> Nitrite. Reaction R00798 (HXW90_17965, narH, narI, napA, HXW90_11645), as in step 1 of reaction sequence 27. Alternatively: Nitrate + Hydroquinone <=> Nitrite + Quinone + H2O (R09497, EC 1.7.5.1). Catalysed by nitrate reductase / nitrite oxidoreductase, alpha subunit: HXW90_17965; nitrate reductase / nitrite oxidoreductase, beta subunit: narH; nitrate reductase gamma subunit: narI. Alternatively: Reaction R03071 (napA), as in the alternative to step 1 of reaction sequence 27.
2. Nitrite <=> Ammonia. Ammonia + 3 NAD+ + 2 H2O <=> Nitrite + 3 NADH + 3 H+ (R00787, EC 1.7.1.15, 1.7.1.4). Catalysed by nitrite reductase (NADH) large subunit: nirB (HXW90_16465); nitrite reductase (NADH) small subunit: nirD (HXW90_16460); nitrite reductase [NAD(P)H] small subunit: HXW90_23070.

Reaction sequence 49
1. Catechol <=> cis,cis-Muconate. Catechol + Oxygen <=> cis,cis-Muconate (R00817, EC 1.13.11.1). Catalysed by catechol 1,2-dioxygenase: catA (HXW90_20430), catA (HXW90_26460).
2. cis,cis-Muconate <=> (S)-5-Oxo-2,5-dihydrofuran-2-acetate (R06989, EC 5.5.1.1). Catalysed by muconate cycloisomerase: HXW90_26470.
3. (S)-5-Oxo-2,5-dihydrofuran-2-acetate <=> 2-Oxo-2,3-dihydrofuran-5-acetate (R06990, EC 5.3.3.4). Catalysed by muconolactone D-isomerase: catC (HXW90_26465).
4. 2-Oxo-2,3-dihydrofuran-5-acetate <=> 3-Oxoadipate. 2-Oxo-2,3-dihydrofuran-5-acetate + H2O <=> 3-Oxoadipate (R02991, EC 3.1.1.24). Catalysed by 3-oxoadipate enol-lactonase: pcaD (HXW90_07520), HXW90_09895, HXW90_23115.

Reaction sequence 50
1. 3-Methyl-2-oxobutanoic acid + Acetyl-CoA <=> alpha-Isopropylmalate. alpha-Isopropylmalate + CoA <=> Acetyl-CoA + 3-Methyl-2-oxobutanoic acid + H2O (R01213, EC 2.3.3.13). Catalysed by 2-isopropylmalate synthase: leuA (HXW90_25800).
2. alpha-Isopropylmalate => (2R,3S)-3-Isopropylmalate. alpha-Isopropylmalate <=> 2-Isopropylmaleate + H2O (R03968, EC 4.2.1.33). Catalysed by 3-isopropylmalate/(R)-2-methylmalate dehydratase large subunit: leuC (HXW90_21260); 3-isopropylmalate/(R)-2-methylmalate dehydratase small subunit: leuD (HXW90_21255). Then: (2R,3S)-3-Isopropylmalate <=> 2-Isopropylmaleate + H2O (R04001, EC 4.2.1.33). Catalysed by 3-isopropylmalate/(R)-2-methylmalate dehydratase large subunit: leuC; 3-isopropylmalate/(R)-2-methylmalate dehydratase small subunit: leuD.
3. (2R,3S)-3-Isopropylmalate <=> 4-Methyl-2-oxopentanoate. (2R,3S)-3-Isopropylmalate + NAD+ <=> (2S)-2-Isopropyl-3-oxosuccinate + NADH + H+ (R04426, EC 1.1.1.85). Catalysed by 3-isopropylmalate dehydrogenase: leuB (HXW90_21245). Then: 4-Methyl-2-oxopentanoate + CO2 <=> (2S)-2-Isopropyl-3-oxosuccinate (R01652). Non-enzymatic.

Reaction sequence 51 (genes listed for only part of it)
1. Acetyl-CoA <=> Malonyl-CoA. ATP + Acetyl-CoA + HCO3- <=> ADP + Orthophosphate + Malonyl-CoA (R00742, EC 6.4.1.2). Catalysed by acetyl-CoA carboxylase, biotin carboxylase subunit: accC (HXW90_03015); acetyl-CoA carboxylase carboxyl transferase subunit alpha: HXW90_07140; acetyl-CoA carboxylase carboxyl transferase subunit beta: HXW90_21215; acetyl-CoA carboxylase biotin carboxyl carrier protein: HXW90_03020; acetyl-CoA/propionyl-CoA/long-chain acyl-CoA carboxylase, biotin carboxylase, biotin carboxyl carrier protein: HXW90_16165.
2. Malonyl-CoA <=> Malonyl-[acyl-carrier protein]. Malonyl-CoA + Acyl-carrier protein <=> CoA + Malonyl-[acyl-carrier protein] (R01626, EC 2.3.1.39). Catalysed by [acyl-carrier-protein] S-malonyltransferase: fabD (HXW90_24030).
3. From the substrate of step 1: Acetyl-CoA <=> Acetyl-[acyl-carrier protein]. Reaction R01624. No gene is listed for this step.
4. Acetyl-[acyl-carrier protein] + Malonyl-[acyl-carrier protein] <=> Acetoacetyl-[acp]. Reaction R04355 (HXW90_02110, fabB, HXW90_02095, fabF), as in step 1 of reaction sequence 1.
- Alternative to steps 3-4: Acetyl-CoA + Malonyl-[acyl-carrier protein] <=> Acetoacetyl-[acp]. Acetyl-CoA + Malonyl-[acyl-carrier protein] <=> Acetoacetyl-[acp] + CoA + CO2 (R10707, EC 2.3.1.180). Catalysed by 3-oxoacyl-[acyl-carrier-protein] synthase III: HXW90_22690.

Reaction sequence 52
1. D-Glucose 1-phosphate <=> dTDP-glucose. dTTP + D-Glucose 1-phosphate <=> Diphosphate + dTDP-glucose (R02328, EC 2.7.7.24). Catalysed by glucose-1-phosphate thymidylyltransferase: rfbA (HXW90_23240).
2. dTDP-glucose <=> dTDP-4-oxo-6-deoxy-D-glucose. dTDP-glucose <=> dTDP-4-oxo-6-deoxy-D-glucose + H2O (R06513, EC 4.2.1.46). Catalysed by dTDP-glucose 4,6-dehydratase: rfbB (HXW90_01340), rfbB (HXW90_23250).
3. dTDP-4-oxo-6-deoxy-D-glucose <=> dTDP-4-dehydro-beta-L-rhamnose (R06514, EC 5.1.3.13). Catalysed by dTDP-4-dehydrorhamnose 3,5-epimerase: rfbC (HXW90_23235).
4. dTDP-4-dehydro-beta-L-rhamnose <=> dTDP-L-rhamnose. dTDP-L-rhamnose + NADP+ <=> dTDP-4-dehydro-beta-L-rhamnose + NADPH + H+ (R02777, EC 1.1.1.133). Catalysed by dTDP-4-dehydrorhamnose reductase: rfbD (HXW90_23245), HXW90_28115.

Reaction sequence 53
1. Octanoyl-[acp] <=> [Lipoyl-carrier protein E2]-N6-octanoyl-L-lysine. Octanoyl-[acp] + Lipoyl-carrier protein E2 <=> [Lipoyl-carrier protein E2]-N6-octanoyl-L-lysine + Acyl-carrier protein (R12427, EC 2.3.1.181). Catalysed by lipoyl(octanoyl) transferase: lipB (HXW90_27725).
2. [Lipoyl-carrier protein E2]-N6-octanoyl-L-lysine <=> Enzyme N6-(dihydrolipoyl)lysine. [Lipoyl-carrier protein E2]-N6-octanoyl-L-lysine + [Fe-S] cluster scaffold protein carrying a [4Fe-4S]2+ cluster + 2 S-Adenosyl-L-methionine + 2 Reduced [2Fe-2S] ferredoxin + 8 H+ <=> Enzyme N6-(dihydrolipoyl)lysine + [Fe-S] cluster scaffold protein + 2 Hydrogen sulfide + 4 Fe2+ + 2 L-Methionine + 2 5'-Deoxyadenosine + 2 Oxidized [2Fe-2S] ferredoxin (R12423, EC 2.8.1.8). Catalysed by lipoyl synthase: lipA (HXW90_27720).
3. From the substrate of step 1: Octanoyl-[acp] <=> [Glycine cleavage system H]-N6-octanoyl-L-lysine. Octanoyl-[acp] + Glycine cleavage system H <=> [Glycine cleavage system H]-N6-octanoyl-L-lysine + Acyl-carrier protein (R12428, EC 2.3.1.181). Catalysed by lipoyl(octanoyl) transferase: lipB.
4. [Glycine cleavage system H]-N6-octanoyl-L-lysine <=> Dihydrolipoylprotein. [Glycine cleavage system H]-N6-octanoyl-L-lysine + [Fe-S] cluster scaffold protein carrying a [4Fe-4S]2+ cluster + 2 S-Adenosyl-L-methionine + 2 Reduced [2Fe-2S] ferredoxin + 8 H+ <=> Dihydrolipoylprotein + [Fe-S] cluster scaffold protein + 2 Hydrogen sulfide + 4 Fe2+ + 2 L-Methionine + 2 5'-Deoxyadenosine + 2 Oxidized [2Fe-2S] ferredoxin (R12424, EC 2.8.1.8). Catalysed by lipoyl synthase: lipA.

Reaction sequence 54
1. Hydroxyproline <=> cis-4-Hydroxy-D-proline (R03296, EC 5.1.1.8). Catalysed by 4-hydroxyproline epimerase: HXW90_16140.
2. cis-4-Hydroxy-D-proline <=> 1-Pyrroline-4-hydroxy-2-carboxylate. cis-4-Hydroxy-D-proline + Acceptor <=> 1-Pyrroline-4-hydroxy-2-carboxylate + Reduced acceptor (R11428, EC 1.5.99.-). Catalysed by D-hydroxyproline dehydrogenase: HXW90_16150.
3. 1-Pyrroline-4-hydroxy-2-carboxylate <=> 2,5-Dioxopentanoate. 1-Pyrroline-4-hydroxy-2-carboxylate + H2O <=> 2,5-Dioxopentanoate + Ammonia (R02280, EC 3.5.4.22). Catalysed by 1-pyrroline-4-hydroxy-2-carboxylate deaminase: HXW90_16145.
4. 2,5-Dioxopentanoate <=> 2-Oxoglutarate. 2,5-Dioxopentanoate + NADP+ + H2O <=> 2-Oxoglutarate + NADPH + H+ (R00264, EC 1.2.1.26, 1.2.1.3). Catalysed by aldehyde dehydrogenase (NAD+): HXW90_10600, HXW90_11560, HXW90_12080; 2,5-dioxopentanoate dehydrogenase: HXW90_12465.

Reaction sequence 55
1. GMP <=> Guanosine. GMP + H2O <=> Guanosine + Orthophosphate (R01227, EC 3.1.3.5, 3.1.3.-). Catalysed by 5'-nucleotidase: HXW90_09260; 5'/3'-nucleotidase: surE; GMP/IMP 5'-nucleotidase: yrfG.
2. Guanosine <=> Guanine. Guanosine + Orthophosphate <=> Guanine + alpha-D-Ribose 1-phosphate (R02147, EC 2.4.2.1). Catalysed by purine-nucleoside/S-methyl-5'-thioadenosine phosphorylase / adenosine deaminase: pgeF; purine/pyrimidine-nucleoside phosphorylase: HXW90_22440.
3. Guanine <=> Xanthine. Guanine + H2O <=> Xanthine + Ammonia (R01676, EC 3.5.4.3). Catalysed by guanine deaminase: guaD (HXW90_23475).
4. Xanthine <=> Urate. Reaction R02103 (xdhA, xdhB), as in step 1 of reaction sequence 29.

Reaction sequence 56
1. 1,6-Anhydro-N-acetyl-beta-muramate <=> N-Acetylmuramic acid 6-phosphate. ATP + 1,6-Anhydro-N-acetyl-beta-muramate + H2O <=> ADP + N-Acetylmuramic acid 6-phosphate (R12755, EC 2.7.1.170). Catalysed by anhydro-N-acetylmuramic acid kinase: HXW90_28425.
2. N-Acetylmuramic acid 6-phosphate <=> N-Acetylmuramate. N-Acetylmuramic acid 6-phosphate + H2O <=> N-Acetylmuramate + Orthophosphate (R11785, EC 3.1.3.105). Catalysed by N-acetyl-D-muramate 6-phosphate phosphatase: mupP (HXW90_08945).
3. N-Acetylmuramate <=> N-Acetylmuramic acid alpha-1-phosphate. N-Acetylmuramate + ATP <=> N-Acetylmuramic acid alpha-1-phosphate + ADP (R11024, EC 2.7.1.221). Catalysed by N-acetylmuramate 1-kinase: HXW90_28565.
4. N-Acetylmuramic acid alpha-1-phosphate <=> UDP-N-acetylmuramate. N-Acetylmuramic acid alpha-1-phosphate + UTP <=> UDP-N-acetylmuramate + Diphosphate (R11025, EC 2.7.7.99). Catalysed by N-acetyl-alpha-D-muramate 1-phosphate uridylyltransferase: HXW90_28560.

Reaction sequence 57
1. 3-Phospho-D-glycerate <=> 3-Phosphonooxypyruvate. 3-Phospho-D-glycerate + NAD+ <=> 3-Phosphonooxypyruvate + NADH + H+ (R01513, EC 1.1.1.95). Catalysed by D-3-phosphoglycerate dehydrogenase / 2-oxoglutarate reductase: serA (HXW90_29780).
2. 3-Phosphonooxypyruvate <=> O-Phospho-L-serine. O-Phospho-L-serine + 2-Oxoglutarate <=> 3-Phosphonooxypyruvate + L-Glutamate (R04173, EC 2.6.1.52). Catalysed by phosphoserine aminotransferase: serC.
3. O-Phospho-L-serine <=> L-Serine. O-Phospho-L-serine + H2O <=> L-Serine + Orthophosphate (R00582, EC 3.1.3.3). Catalysed by phosphoserine phosphatase: serB (HXW90_02480); phosphoserine / homoserine phosphotransferase: thrH.

Reaction sequence 58
1. Chorismate <=> Prephenate (R01715, EC 5.4.99.5). Catalysed by chorismate mutase: HXW90_01690; chorismate mutase / prephenate dehydratase: pheA (HXW90_08975).
2. Prephenate <=> Phenylpyruvate. Prephenate <=> Phenylpyruvate + H2O + CO2 (R01373, EC 4.2.1.51, 4.2.1.91). Catalysed by cyclohexadienyl dehydratase: HXW90_08205; chorismate mutase / prephenate dehydratase: pheA.
3. Phenylpyruvate <=> L-Phenylalanine. L-Phenylalanine + 2-Oxoglutarate <=> Phenylpyruvate + L-Glutamate (R00694, EC 2.6.1.1, 2.6.1.57, 2.6.1.9). Catalysed by aspartate aminotransferase: HXW90_22750; histidinol-phosphate aminotransferase: HXW90_05120, HXW90_08980, HXW90_26155; aromatic-amino-acid transaminase: HXW90_21355.

Reaction sequence 59
1. Chorismate <=> Prephenate. Reaction R01715 (HXW90_01690, pheA), as in step 1 of reaction sequence 58.
2. Prephenate <=> L-Arogenate. Oxaloacetate + L-Arogenate <=> L-Aspartate + Prephenate (R01731, EC 2.6.1.57). Catalysed by aromatic-amino-acid transaminase: HXW90_21355.
3. L-Arogenate <=> L-Tyrosine. L-Arogenate + NAD+ <=> L-Tyrosine + CO2 + NADH + H+ (R00732, EC 1.3.1.43). Catalysed by cyclohexadieny/prephenate dehydrogenase / 3-phosphoshikimate 1-carboxyvinyltransferase: HXW90_08985.

Reaction sequence 60
1. L-Glutamate <=> L-Glutamyl 5-phosphate. ATP + L-Glutamate <=> ADP + L-Glutamyl 5-phosphate (R00239, EC 2.7.2.11). Catalysed by glutamate 5-kinase: HXW90_26345.
2. L-Glutamyl 5-phosphate <=> L-Glutamate 5-semialdehyde. L-Glutamate 5-semialdehyde + Orthophosphate + NADP+ <=> L-Glutamyl 5-phosphate + NADPH + H+ (R03313, EC 1.2.1.41). Catalysed by glutamate-5-semialdehyde dehydrogenase: HXW90_27775.
3. L-Glutamate 5-semialdehyde <=> (S)-1-Pyrroline-5-carboxylate. L-Glutamate 5-semialdehyde <=> (S)-1-Pyrroline-5-carboxylate + H2O (R03314). Non-enzymatic.
4. (S)-1-Pyrroline-5-carboxylate <=> L-Proline. L-Proline + NADP+ <=> (S)-1-Pyrroline-5-carboxylate + NADPH + H+ (R01251, EC 1.5.1.2). Catalysed by pyrroline-5-carboxylate reductase: HXW90_29470.

Reaction sequence 61
1. alpha-D-Glucose <=> alpha-D-Glucose 6-phosphate. ATP + alpha-D-Glucose <=> ADP + alpha-D-Glucose 6-phosphate (R01786, EC 2.7.1.2). Catalysed by glucokinase: HXW90_25270.
2. alpha-D-Glucose 6-phosphate <=> D-Glucose 1-phosphate. D-Glucose 1-phosphate <=> alpha-D-Glucose 6-phosphate (R00959, EC 5.4.2.2). Catalysed by phosphoglucomutase: HXW90_14600; phosphomannomutase / phosphoglucomutase: HXW90_30560.
3. D-Glucose 1-phosphate <=> UDP-glucose. UTP + D-Glucose 1-phosphate <=> Diphosphate + UDP-glucose (R00289, EC 2.7.7.9). Catalysed by UTP--glucose-1-phosphate uridylyltransferase: galU (HXW90_15915).

Reaction sequence 62
1. Choline <=> Betaine aldehyde. Choline + Acceptor <=> Betaine aldehyde + Reduced acceptor (R01025, EC 1.1.99.1). Catalysed by choline dehydrogenase: betA (HXW90_29100).
2. Betaine aldehyde <=> Betaine. Betaine aldehyde + NAD+ + H2O <=> Betaine + NADH + 2 H+ (R02565, EC 1.2.1.8). Catalysed by betaine-aldehyde dehydrogenase: HXW90_08150, HXW90_10525, betB (HXW90_29095). Alternatively: Betaine aldehyde + NADP+ + H2O <=> Betaine + NADPH + 2 H+ (R02566, EC 1.2.1.8). Catalysed by betaine-aldehyde dehydrogenase: HXW90_08150, HXW90_10525, betB.

Reaction sequence 63
1. Phosphatidate <=> CDP-diacylglycerol. CTP + Phosphatidate <=> Diphosphate + CDP-diacylglycerol (R01799, EC 2.7.7.41). Catalysed by phosphatidate cytidylyltransferase: HXW90_07085, HXW90_31235.
2. CDP-diacylglycerol <=> Phosphatidylserine. CDP-diacylglycerol + L-Serine <=> CMP + Phosphatidylserine (R01800, EC 2.7.8.8). Catalysed by CDP-diacylglycerol---serine O-phosphatidyltransferase: pssA (HXW90_13995); CDP-diacylglycerol---serine O-phosphatidyltransferase: pssA (HXW90_26620).
3. Phosphatidylserine <=> Phosphatidylethanolamine. Phosphatidylserine <=> Phosphatidylethanolamine + CO2 (R02055, EC 4.1.1.65). Catalysed by phosphatidylserine decarboxylase: psd (HXW90_02485).

Reaction sequence 64
1. Carbamoyl phosphate + L-Ornithine <=> L-Citrulline. Carbamoyl phosphate + L-Ornithine <=> Orthophosphate + L-Citrulline (R01398, EC 2.1.3.3). Catalysed by ornithine carbamoyltransferase: argF (HXW90_06435), HXW90_24905.
2. L-Citrulline + L-Aspartate <=> N-(L-Arginino)succinate. ATP + L-Citrulline + L-Aspartate <=> AMP + Diphosphate + N-(L-Arginino)succinate (R01954, EC 6.3.4.5). Catalysed by argininosuccinate synthase: HXW90_06480.
3. N-(L-Arginino)succinate <=> L-Arginine + Fumarate. N-(L-Arginino)succinate <=> Fumarate + L-Arginine (R01086, EC 4.3.2.1). Catalysed by argininosuccinate lyase: argH (HXW90_30265).

Reaction sequence 65
1. UDP-N-acetyl-alpha-D-glucosamine <=> UDP-2-acetamido-4-dehydro-2,6-dideoxyglucose. UDP-N-acetyl-alpha-D-glucosamine <=> UDP-2-acetamido-4-dehydro-2,6-dideoxyglucose + H2O (R10266, EC 4.2.1.135). Catalysed by UDP-N-acetylglucosamine 4,6-dehydratase: HXW90_09065.
2. UDP-2-acetamido-4-dehydro-2,6-dideoxyglucose <=> UDP-2-acetamido-2,6-dideoxy-alpha-D-glucose. UDP-2-acetamido-4-dehydro-2,6-dideoxyglucose + NADPH + H+ <=> UDP-2-acetamido-2,6-dideoxy-alpha-D-glucose + NADP+ (R12556, EC 1.1.1.426). Catalysed by UDP-N-acetyl-alpha-D-quinovosamine dehydrogenase: HXW90_09020. Alternatively: UDP-2-acetamido-4-dehydro-2,6-dideoxyglucose + NADH + H+ <=> UDP-2-acetamido-2,6-dideoxy-alpha-D-glucose + NAD+ (R12760, EC 1.1.1.426). Catalysed by UDP-N-acetyl-alpha-D-quinovosamine dehydrogenase: HXW90_09020.

Reaction sequence 66
1. D-Fructose 6-phosphate <=> D-Mannose 6-phosphate. D-Mannose 6-phosphate <=> D-Fructose 6-phosphate (R00772, EC 5.3.1.8). Catalysed by mannose-1-phosphate guanylyltransferase / mannose-6-phosphate isomerase: HXW90_05490, HXW90_10400.
2. D-Mannose 6-phosphate <=> D-Mannose 1-phosphate (R01818, EC 5.4.2.8). Catalysed by phosphomannomutase / phosphoglucomutase: HXW90_30560.
3. D-Mannose 1-phosphate <=> GDP-mannose. GTP + D-Mannose 1-phosphate <=> Diphosphate + GDP-mannose (R00885, EC 2.7.7.13). Catalysed by mannose-1-phosphate guanylyltransferase: HXW90_12770; mannose-1-phosphate guanylyltransferase / mannose-6-phosphate isomerase: HXW90_05490, HXW90_10400.

Reaction sequence 67
1. L-Serine <=> O-Acetyl-L-serine. L-Serine + Acetyl-CoA <=> O-Acetyl-L-serine + CoA (R00586, EC 2.3.1.30). Catalysed by serine O-acetyltransferase: HXW90_01150, HXW90_09045, HXW90_23630, cysE (HXW90_25900).
2. O-Acetyl-L-serine + Hydrogen sulfide <=> L-Cysteine. O-Acetyl-L-serine + Hydrogen sulfide <=> L-Cysteine + Acetate (R00897, EC 2.5.1.47). Catalysed by cysteine synthase: HXW90_23625.

Reaction sequence 68
1. L-Glutamate <=> gamma-L-Glutamyl-L-cysteine. ATP + L-Glutamate + L-Cysteine <=> ADP + Orthophosphate + gamma-L-Glutamyl-L-cysteine (R00894, EC 6.3.2.2). Catalysed by glutamate---cysteine ligase: HXW90_01190.
2. gamma-L-Glutamyl-L-cysteine <=> Glutathione. ATP + gamma-L-Glutamyl-L-cysteine + Glycine <=> ADP + Orthophosphate + Glutathione (R00497, EC 6.3.2.3). Catalysed by glutathione synthase: gshB (HXW90_29415).

Reaction sequence 69
1. Benzene <=> Phenol. Benzene + Oxygen + NADH + H+ <=> Phenol + NAD+ + H2O (R10042, EC 1.14.13.244). Catalysed by phenol/toluene 2-monooxygenase (NADH) P3/A3: HXW90_20315; phenol/toluene 2-monooxygenase (NADH) P1/A1: HXW90_20325; phenol/toluene 2-monooxygenase (NADH) P2/A2: HXW90_20320; phenol/toluene 2-monooxygenase (NADH) P4/A4: HXW90_20310; phenol/toluene 2-monooxygenase (NADH) P5/A5: HXW90_20305; phenol/toluene 2-monooxygenase (NADH) P0/A0: HXW90_20330.
2. Phenol <=> Catechol. Phenol + Oxygen + NADH + H+ <=> Catechol + NAD+ + H2O (R10043, EC 1.14.13.244). Catalysed by phenol/toluene 2-monooxygenase (NADH) P3/A3: HXW90_20315; phenol/toluene 2-monooxygenase (NADH) P1/A1: HXW90_20325; phenol/toluene 2-monooxygenase (NADH) P2/A2: HXW90_20320; phenol/toluene 2-monooxygenase (NADH) P4/A4: HXW90_20310; phenol/toluene 2-monooxygenase (NADH) P5/A5: HXW90_20305; phenol/toluene 2-monooxygenase (NADH) P0/A0: HXW90_20330.

Reaction sequence 70
1. Anthranilate <=> Catechol. Anthranilate + Oxygen + NADH + H+ <=> Catechol + Ammonia + CO2 + NAD+ (R00823, EC 1.14.12.1). Catalysed by anthranilate 1,2-dioxygenase (deaminating, decarboxylating) large subunit: antA (HXW90_26485); anthranilate 1,2-dioxygenase (deaminating, decarboxylating) small subunit: antB (HXW90_26490); anthranilate 1,2-dioxygenase reductase component: antC (HXW90_26495). Alternatively: Anthranilate + Oxygen + NADPH + H+ <=> Catechol + Ammonia + CO2 + NADP+ (R00825, EC 1.14.12.1). Catalysed by anthranilate 1,2-dioxygenase (deaminating, decarboxylating) large subunit: antA; anthranilate 1,2-dioxygenase (deaminating, decarboxylating) small subunit: antB; anthranilate 1,2-dioxygenase reductase component: antC.

Reaction sequence 71
1. Acetyl-CoA <=> Acetyl phosphate. Acetyl-CoA + Orthophosphate <=> CoA + Acetyl phosphate (R00230, EC 2.3.1.8). Catalysed by phosphate acetyltransferase: pta (HXW90_03930).
2. Acetyl phosphate <=> Acetate. ATP + Acetate <=> ADP + Acetyl phosphate (R00315, EC 2.7.2.1). Catalysed by acetate kinase: HXW90_15030.

Reaction sequence 72
1. L-Proline <=> (S)-1-Pyrroline-5-carboxylate. L-Proline + Quinone <=> (S)-1-Pyrroline-5-carboxylate + Hydroquinone (R01253, EC 1.5.5.2). Catalysed by RHH-type transcriptional regulator, proline utilization regulon repressor / proline dehydrogenase / delta 1-pyrroline-5-carboxylate dehydrogenase: putA (HXW90_02245).
2. (S)-1-Pyrroline-5-carboxylate <=> L-Glutamate 5-semialdehyde. L-Glutamate 5-semialdehyde <=> (S)-1-Pyrroline-5-carboxylate + H2O (R03314). Non-enzymatic.
3. L-Glutamate 5-semialdehyde <=> L-Glutamate. L-Glutamate 5-semialdehyde + NADP+ + H2O <=> L-Glutamate + NADPH + H+ (R13148, EC 1.2.1.88). Catalysed by RHH-type transcriptional regulator, proline utilization regulon repressor / proline dehydrogenase / delta 1-pyrroline-5-carboxylate dehydrogenase: putA.

Reaction sequence 73
1. GDP-mannose <=> GDP-4-dehydro-6-deoxy-D-mannose. GDP-mannose <=> GDP-4-dehydro-6-deoxy-D-mannose + H2O (R00888, EC 4.2.1.47). Catalysed by GDPmannose 4,6-dehydratase: gmd (HXW90_12750).
2. GDP-4-dehydro-6-deoxy-D-mannose <=> GDP-L-fucose. GDP-L-fucose + NADP+ <=> GDP-4-dehydro-6-deoxy-D-mannose + NADPH + H+ (R05692, EC 1.1.1.271). Catalysed by GDP-L-fucose synthase: HXW90_12755.

Reaction sequence 74
1. UDP-N-acetyl-alpha-D-glucosamine <=> UDP-N-acetyl-D-mannosamine (R00420, EC 5.1.3.14). Catalysed by UDP-N-acetylglucosamine 2-epimerase (non-hydrolysing): wecB (HXW90_09060).

This pathway is Metabolic pathways - Pseudomonas sp. Y39-6.
KEGG pathway psyq01100
